One subsystem of GCA_025147485.1 (dienerlab/2026_strain_course), a genome-scale metabolic model of an organism or community that the file does not name: 4 reactions and 5 genes.

1. N-Sulfo-D-glucosamine sulfohydrolase, EC 3.10.1.1
   H2O + N-Sulfo-D-glucosamine => Sulfate + GLUM  (cytosol)
   Genes: CP102263_1_316 or CP102263_1_327 or CP102263_1_685 or CP102263_1_688

2. 3-D-Glucuronosyl-N2,6-disulfo-beta-D-glucosamine glucuronohydrolase, EC 3.2.1.56
   H2O + 3-D-Glucuronosyl-N2,6-disulfo-beta-D-glucosamine => Glucuronate + N2,6-Disulfo-D-glucosamine  (cytosol)
   Genes: CP102263_1_1108

3. N-Sulfo-D-glucosamine sulfohydrolase, EC 3.10.1.1
   H2O + N-Sulfo-D-glucosamine => Sulfate + beta-D-Glucosamine  (cytosol)
   Genes: CP102263_1_316 or CP102263_1_327 or CP102263_1_685 or CP102263_1_688

4. 3-D-Glucuronosyl-N2,6-disulfo-beta-D-glucosamine glucuronohydrolase, EC 3.2.1.56
   H2O + 3-D-Glucuronosyl-N2,6-disulfo-beta-D-glucosamine => N2,6-Disulfo-D-glucosamine + beta-D-Glucuronic acid  (cytosol)
   Genes: CP102263_1_1108

Genes: CP102263_1_316, CP102263_1_327, CP102263_1_685, CP102263_1_688, CP102263_1_1108

Subsystem: heparan sulfate degradation